Drug metabolism in Fusobacterium nucleatum
Subsystem of Fusobacterium nucleatum subsp nucleatum ATCC 25586 (Bhagyasri20/ScRNA_seq), a genome-scale metabolic model of Fusobacterium nucleatum. It holds 3 reactions and 1 gene.
The model file names no subsystems; reactions are grouped by the subsystem or pathway that their identifiers have in BiGG, VMH, KEGG or MetaCyc, so a group may be only a fragment of its pathway.

reaction | equation | compartment | EC | gene rule | PMID
CAP_NR: Chloramphenicol Microbiota nitroreduction | Chloramphenicol + H+ + NADPH <-> H2O + NADP+ + Nitrosochloramphenicol | cytosol | - | 469604.7.1636.peg | -
CZP_NR: Clonazepam Microbiota nitroreduction | Clonazepam + 3 H+ + 3 NADPH <-> 7-Aminoclonazepam + 2 H2O + 3 NADP+ | cytosol | - | 469604.7.1636.peg | -
NZP_NR: Nitrazepam Microbiota nitroreduction | 3 H+ + 3 NADPH + Nitrazepam, Benzalin, Neozepam <-> 7-Amino Nitrozepam + 2 H2O + 3 NADP+ | cytosol | - | 469604.7.1636.peg | -